Glutamate metabolism in Blautia torques ERR1204060
Subsystem of AGORA2 Blautia torques ERR1204060, a genome-scale metabolic model of Blautia torques ERR1204060, version 2.01. It holds 5 reactions and 8 genes.

reaction | equation | compartment | EC | gene rule | PMID
GLUR: glutamate racemase | D-Glutamate ⇌ L-glutamate | cytosol | 5.1.1.3 | ERR1204060.contigs.RAST.CDS.587 | -
GLNS: Glutamine Synthetase | ATP + L-glutamate + Ammonium → ADP + L-glutamine + H+ + phosphate | cytosol | 6.3.1.2 | (ERR1204060.contigs.RAST.CDS.1936 or ERR1204060.contigs.RAST.CDS.727) or ERR1204060.contigs.RAST.CDS.1931 | -
GLUN: glutaminase | L-glutamine + H2O → L-glutamate + Ammonium | cytosol | 1.4.1.13, 1.4.7.1, 3.5.1.2, 3.5.1.38, 4.3.3.6, 6.3.4.2, 6.3.5.2, 6.3.5.4, 6.3.5.5 | ERR1204060.contigs.RAST.CDS.290 | -
GLUDy: glutamate dehydrogenase (NADP) | L-glutamate + H2O + NADP+ ⇌ 2-Oxoglutarate + H+ + NADPH + Ammonium | cytosol | 1.4.1.4 | ERR1204060.contigs.RAST.CDS.44 | -
GLUOX: L-Glutamate:NADP+ oxidoreductase (transaminating) | 2 L-glutamate + NADP+ ⇌ 2-Oxoglutarate + L-glutamine + H+ + NADPH | cytosol | 1.4.1.13 | unknown gene and (ERR1204060.contigs.RAST.CDS.1772 or ERR1204060.contigs.RAST.CDS.1933) | -